SRR9275425.asm1 (Gibbons-Lab/2021_microbiome_course_data): Galactose metabolism
Organism: an organism or community that the file does not name
3 reactions and 2 genes.
The model file names no subsystems; reactions are grouped by the subsystem or pathway that their identifiers have in BiGG, VMH, KEGG or MetaCyc, so a group may be only a fragment of its pathway.

reaction | equation | compartment | EC | gene rule | PMID
Galactose-6-phosphate isomerase | D-Galactose 6-phosphate <-> D-Tagatose 6-phosphate | cytosol | - | - | -
Galactose 1 phosphate uridylyltransferase | Alpha-D-Galactose 1-phosphate + H+ + UTP <-> Diphosphate + UDPgalactose | cytosol | 2.7.7.10, 2.7.7.64 | k141_17_87 | -
Raffinose galactohydrolase | H2O + Raffinose -> D-Galactose + Sucrose | cytosol | 3.2.1.22 | k141_18_7 | -

Genes: k141_17_87, k141_18_7